Path2Models BMID000000142442: genome-scale metabolic model of Bacillus anthracis str. H9401
Generated automatically from KEGG and MetaCyc with the SuBliMinaL Toolbox for the Path2Models project (PMID 24180668). The file also holds 990 placeholder transport steps without genes, one for each metabolite, which are not listed.

The model has 1020 reactions, 1922 metabolites and 741 genes. Metabolites by compartment: intracellular 945, extracellular 944, biomass 33.
The model assigns no subsystems; reactions are grouped by the KEGG pathway of their KEGG reaction, so a group may be only a fragment of its pathway. Arrows are two-way because the pipeline did not curate directions.

Subsystems (reactions, genes):
- Purine metabolism: 82, 68
- Pyrimidine metabolism: 70, 63
- Cysteine and methionine metabolism: 47, 51
- Arginine and proline metabolism: 46, 46
- Fatty acid biosynthesis: 43, 25
- Glycolysis / Gluconeogenesis: 42, 60
- Pyruvate metabolism: 37, 64
- Amino sugar and nucleotide sugar metabolism: 32, 34
- Alanine, aspartate and glutamate metabolism: 31, 35
- Phenylalanine, tyrosine and tryptophan biosynthesis: 31, 22
- Pentose phosphate pathway: 27, 30
- Folate biosynthesis: 27, 24
- Citrate cycle (TCA cycle): 26, 36
- Glycine, serine and threonine metabolism: 26, 49
- Carbon fixation pathways in prokaryotes: 26, 56
- Aminoacyl-tRNA biosynthesis: 26, 34
- Methane metabolism: 24, 47
- Valine, leucine and isoleucine biosynthesis: 24, 17
- Glycerophospholipid metabolism: 24, 25
- Reactions with no subsystem: 23, 52
- One carbon pool by folate: 23, 15
- Starch and sucrose metabolism: 22, 21
- Glyoxylate and dicarboxylate metabolism: 22, 30
- Butanoate metabolism: 22, 35
- Valine, leucine and isoleucine degradation: 21, 26
- Propanoate metabolism: 20, 26
- Fatty acid degradation: 19, 12
- Tryptophan metabolism: 19, 21
- Nitrogen metabolism: 19, 22
- Pantothenate and CoA biosynthesis: 19, 23
- Porphyrin and chlorophyll metabolism: 19, 21
- Carbon fixation in photosynthetic organisms: 18, 23
- Terpenoid backbone biosynthesis: 17, 16
- Lysine biosynthesis: 17, 22
- Biotin metabolism: 17, 19
- Ubiquinone and other terpenoid-quinone biosynthesis: 16, 16
- Histidine metabolism: 16, 18
- Nicotinate and nicotinamide metabolism: 16, 13
- Tyrosine metabolism: 15, 11
- Fructose and mannose metabolism: 14, 11
- Fatty acid elongation: 14, 7
- Peptidoglycan biosynthesis: 14, 19
- Inositol phosphate metabolism: 13, 11
- Thiamine metabolism: 13, 14
- Galactose metabolism: 12, 12
- Glutathione metabolism: 12, 10
- Phenylalanine metabolism: 12, 15
- Selenocompound metabolism: 12, 16
- Sulfur metabolism: 10, 9
- Glycerolipid metabolism: 9, 12
- Riboflavin metabolism: 9, 5
- Vitamin B6 metabolism: 9, 5
- Streptomycin biosynthesis: 8, 8
- D-Glutamine and D-glutamate metabolism: 7, 10
- beta-Alanine metabolism: 7, 7
- Biosynthesis of unsaturated fatty acids: 6, 14
- Lysine degradation: 6, 10
- Benzoate degradation: 6, 9
- Cyanoamino acid metabolism: 6, 10
- C5-Branched dibasic acid metabolism: 6, 11
- Aminobenzoate degradation: 5, 8
- Taurine and hypotaurine metabolism: 5, 8
- Phosphonate and phosphinate metabolism: 4, 4
- D-Alanine metabolism: 4, 9
- Polyketide sugar unit biosynthesis: 4, 4
- Lipoic acid metabolism: 4, 3
- Pentose and glucuronate interconversions: 3, 5
- Synthesis and degradation of ketone bodies: 3, 5
- Biosynthesis of siderophore group nonribosomal peptides: 3, 4
- Glucosinolate biosynthesis: 3, 3
- Isoquinoline alkaloid biosynthesis: 3, 5
- Styrene degradation: 3, 4
- D-Arginine and D-ornithine metabolism: 3, 2
- Arachidonic acid metabolism: 3, 2
- Chloroalkane and chloroalkene degradation: 3, 5
- Ascorbate and aldarate metabolism: 2, 4
- Penicillin and cephalosporin biosynthesis: 2, 2
- Novobiocin biosynthesis: 2, 4
- Tropane, piperidine and pyridine alkaloid biosynthesis: 2, 3
- Dioxin degradation: 2, 2
- Xylene degradation: 2, 2
- Naphthalene degradation: 2, 3
- Sesquiterpenoid and triterpenoid biosynthesis: 2, 1
- Primary bile acid biosynthesis: 2, 1
- Ether lipid metabolism: 2, 1
- Retinol metabolism: 2, 2
- Caprolactam degradation: 1, 1
- Benzoxazinoid biosynthesis: 1, 1
- Butirosin and neomycin biosynthesis: 1, 1
- Biosynthesis of vancomycin group antibiotics: 1, 1
- Tetracycline biosynthesis: 1, 6
- Aflatoxin biosynthesis: 1, 6
- Chlorocyclohexane and chlorobenzene degradation: 1, 2
- Zeatin biosynthesis: 1, 1
- N-Glycan biosynthesis: 1, 1
- Biosynthesis of ansamycins: 1, 2
- Geraniol degradation: 1, 1

Biomass reaction BIOMASS_REACTION: glycine + L-tyrosine zwitterion + L-aspartate(1-) + L-lysinium(1+) + L-threonine zwitterion + L-isoleucine zwitterion + L-leucine zwitterion + L-valine zwitterion + L-argininium(1+) + L-asparagine zwitterion + glutamate(1-) + L-glutamine zwitterion + L-proline + L-histidine zwitterion + L-alanine zwitterion + L-serine + L-cysteine zwitterion + L-methionine zwitterion + L-phenylalanine + L-tryptophan zwitterion + AMP + GMP(3-) + CMP + UMP(2-) + dAMP + dGMP(2-) + dCMP(2-) + dTMP + glycogen + ATP => ADP + phosphate + biomass